# Phosphatidylcholine Biosynthesis PC(16:1(9Z)/18:3(9Z,12Z,15Z)) (SMP0014342, PW015213)

Organism: Homo sapiens
Category: Metabolite Pathway / Metabolic

## Reactions and transport
1. PS(16:1(9Z)/18:3(9Z,12Z,15Z)) => PE(16:1(9Z)/18:3(9Z,12Z,15Z)) + Carbon dioxide; catalysed by Phosphatidylserine decarboxylase proenzyme (PISD)
2. PE(16:1(9Z)/18:3(9Z,12Z,15Z)) + S-Adenosylmethionine => S-Adenosylhomocysteine + PE-NMe(16:1(9Z)/18:3(9Z,12Z,15Z)); catalysed by Phosphatidylethanolamine N-methyltransferase (PEMT)
3. PE-NMe(16:1(9Z)/18:3(9Z,12Z,15Z)) + S-Adenosylmethionine => S-Adenosylhomocysteine + PE-NMe2(16:1(9Z)/18:3(9Z,12Z,15Z)); catalysed by Phosphatidylethanolamine N-methyltransferase (PEMT); EC 2.1.1.71
4. PE-NMe2(16:1(9Z)/18:3(9Z,12Z,15Z)) + S-Adenosylmethionine => S-Adenosylhomocysteine + PC(16:1(9Z)/18:3(9Z,12Z,15Z)); catalysed by Phosphatidylethanolamine N-methyltransferase (PEMT); EC 2.1.1.71
5. Ethanolamine + Adenosine triphosphate => Adenosine diphosphate + Hydrogen Ion + O-Phosphoethanolamine; catalysed by Choline kinase alpha (CHKA); EC 2.7.1.82
6. Cytidine triphosphate + O-Phosphoethanolamine => CDP-Ethanolamine + Pyrophosphate; catalysed by Ethanolamine-phosphate cytidylyltransferase (PCYT2); EC 2.7.7.14
7. CDP-Ethanolamine + DG(16:1(9Z)/18:3(9Z,12Z,15Z)/0:0) => Cytidine monophosphate + PE(16:1(9Z)/18:3(9Z,12Z,15Z)); catalysed by Choline/ethanolaminephosphotransferase 1 (CEPT1)
8. Choline + Adenosine triphosphate => Adenosine diphosphate + Phosphorylcholine; catalysed by Choline kinase alpha (CHKA)
9. Cytidine triphosphate + Phosphorylcholine => CDP-Choline + Pyrophosphate; catalysed by Choline-phosphate cytidylyltransferase A (PCYT1A); EC 2.7.7.15
10. DG(16:1(9Z)/18:3(9Z,12Z,15Z)/0:0) + CDP-Choline => Cytidine monophosphate + Hydrogen Ion + PC(16:1(9Z)/18:3(9Z,12Z,15Z)); catalysed by Choline/ethanolaminephosphotransferase 1 (CEPT1)

## Proteins
Phosphatidylethanolamine N-methyltransferase (PEMT, Q9UBM1); Phosphatidylserine decarboxylase proenzyme (PISD, Q9UG56); Ethanolamine-phosphate cytidylyltransferase (PCYT2, Q99447); Choline/ethanolaminephosphotransferase 1 (CEPT1, Q9Y6K0); Choline kinase alpha (CHKA, P35790); Choline-phosphate cytidylyltransferase A (PCYT1A, P49585)

## Metabolites
Adenosine diphosphate; Adenosine triphosphate; CDP-Choline; CDP-Ethanolamine; Carbon dioxide; Choline; Cytidine monophosphate; Cytidine triphosphate; DG(16:1(9Z)/18:3(9Z,12Z,15Z)/0:0); Ethanolamine; Hydrogen Ion; O-Phosphoethanolamine; PC(16:1(9Z)/18:3(9Z,12Z,15Z)); PE(16:1(9Z)/18:3(9Z,12Z,15Z)); PE-NMe(16:1(9Z)/18:3(9Z,12Z,15Z)); PE-NMe2(16:1(9Z)/18:3(9Z,12Z,15Z)); PS(16:1(9Z)/18:3(9Z,12Z,15Z)); Phosphorylcholine; Pyrophosphate; S-Adenosylhomocysteine; S-Adenosylmethionine

## Description
Phosphatidylcholines (PC) are a class of phospholipids that incorporate a phosphocholine headgroup into a diacylglycerol backbone. They are the most abundant phospholipid in eukaryotic cell membranes and has both structural and signalling roles. In eukaryotes, there exist two phosphatidylcholine biosynthesis pathways: the Kennedy pathway and the methylation pathway. The Kennedy pathway begins with the direct phosphorylation of free choline into phosphocholine followed by conversion into CDP-choline and subsequently phosphatidylcholine. It is the major synthesis route in animals. The methylation pathway involves the 3 successive methylations of phosphatidylethanolamine to form phosphatidylcholine. The first reaction of the Kennedy pathway involves the cytosol-localized enzyme choline/ethanolamine kinase catalyzing the conversion of choline into phosphocholine. Second, choline-phosphate cytidylyltransferase, localized to the endoplasmic reticulum membrane, catalyzes the conversion of phosphocholine to CDP-choline. Last, choline/ethanolaminephosphotransferase catalyzes phosphatidylcholine biosynthesis from CDP-choline. It requires either magnesium or manganese ions as cofactors. A parallel Kennedy pathway forms phosphatidylethanolamine from ethanolamine - the only difference being a different enzyme, ethanolamine-phosphate cytidylyltransferase, catalyzing the second step. Phosphatidylethanolamine is also synthesized from phosphatidylserine in the mitochondrial membrane by phosphatidylserine decarboxylase. Phosphatidylethanolamine funnels into the methylation pathway in which phosphatidylethanolamine N-methyltransferase (PEMT) then catalyzes three sequential N-methylation steps to convert phosphatidylethanolamine to phosphatidylcholine. PEMT uses S-adenosyl-L-methionine as a methyl donor.

## References
PMID 19915674, PMID 22791820, PMID 10893425, PMID 24387990, PMID 24387991, PMID 7918629, PMID 9083101, PMID 14702039